One subsystem of 306537.10 (emmamglass/ProbioticsAndWomensHealth), a genome-scale metabolic model of Corynebacterium jeikeium K411: 4 reactions and 4 genes.
The model file names no subsystems; reactions are grouped by the subsystem or pathway that their identifiers have in BiGG, VMH, KEGG or MetaCyc, so a group may be only a fragment of its pathway.
Identifiers like cjk:jk0251 are KEGG genes, often of other species, which seem to stand in for this genome's matching genes.

1. Acetate Kinase (Ec:2.7.2.1), EC 2.7.2.15
   Acetate + ATP <=> Acetylphosphate + ADP  (cytosol)
   Genes: cjk:jk0251

2. Acetyl-Coa:Phosphate Acetyltransferase, EC 2.3.1.8
   Phosphate + Acetyl-CoA <=> CoA + Acetylphosphate  (cytosol)
   Genes: cjk:jk0250

3. Taurine:2-oxoglutarate aminotransferase, EC 2.6.1.55
   Taurine + 2-Oxoglutarate <=> Sulfoacetaldehyde + L-Glutamate  (cytosol)
   Genes: cjk:jk0590

4. (5-L-Glutamyl)-Peptide:Taurine 5-Glutamyltransferase, EC 2.3.2.2
   (5-L-Glutamyl)-peptide + Taurine <=> 5-Glutamyl-taurine + Peptide  (cytosol)
   Genes: hpaz:K756_11830

Subsystem: Taurine and hypotaurine metabolism